One subsystem of 1787.14 (emmamglass/ProbioticsAndWomensHealth), a genome-scale metabolic model of Mycobacterium szulgai: 11 reactions and 7 genes.
The model file names no subsystems; reactions are grouped by the subsystem or pathway that their identifiers have in BiGG, VMH, KEGG or MetaCyc, so a group may be only a fragment of its pathway.
Identifiers like salf:SMD44_05800 are KEGG genes, often of other species, which seem to stand in for this genome's matching genes.

1. (+)-Epi-Isozizaene,Nadph:Oxygen Oxidoreductase (5S-Hydroxylating), EC 1.14.13.106
   epi-Isozizaene + NADPH + O2 + H+ <=> (5S)-Albaflavenol + H2O + NADP  (cytosol)
   Genes: salf:SMD44_05800 or sky:D0C37_09630

2. (5S)-Albaflavenol,Nadph:Oxygen 5-Oxidoreductase, EC 1.14.13.106
   NADPH + O2 + H+ + (5S)-Albaflavenol <=> Albaflavenone + 2 H2O + NADP  (cytosol)
   Genes: salf:SMD44_05800 or sky:D0C37_09630

3. (5R)-Albaflavenol,Nadph:Oxygen 5-Oxidoreductase, EC 1.14.13.106
   NADPH + O2 + H+ + (5R)-Albaflavenol <=> 2 H2O + NADP + Albaflavenone  (cytosol)
   Genes: salf:SMD44_05800 or sky:D0C37_09630

4. (+)-Epi-Isozizaene,Nadph:Oxygen Oxidoreductase (5R-Hydroxylating), EC 1.14.13.106
   NADPH + O2 + H+ + epi-Isozizaene <=> (5R)-Albaflavenol + H2O + NADP  (cytosol)
   Genes: salf:SMD44_05800 or sky:D0C37_09630

5. (2E,6E)-Farnesyl-Diphosphate Diphosphate-Lyase [(E)-Beta-Farnesene-Forming], EC 4.2.3.47
   Farnesyldiphosphate => beta-Farnesene + PPi + H+  (cytosol)
   Genes: salf:SMD44_05800 or sky:D0C37_09630

6. Pentalenene,Nadph:Oxygen 13-Oxidoreductase, EC 1.14.13.133
   Pentalenene + 2 NADPH + 2 O2 + 2 H+ <=> (1R,3aR,5aS,8aR)-1,7,7-trimethyl-1,2,3,3a,5a,6,7,8-octahydrocyclopenta[c]pentalene-4-carbaldehyde + 3 H2O + 2 NADP  (cytosol)
   Genes: sma:SAVERM_2999 or sci:B446_29700 or ksk:KSE_03600

7. 2-Trans,6-Trans-Farnesyl-Diphosphate Diphosphate-Lyase [(1E,4S,5E,7R)-Germacra-1(10),5-Dien-11-Ol-Forming], EC 4.2.3.22
   H2O + Farnesyldiphosphate => Germacradienol + PPi + H+  (cytosol)
   Genes: sgr:SGR_6839

8. Germacradienol Geosmin-Lyase (Acetone Forming), EC 4.1.99.16
   Germacradienol + H2O <=> Acetone + Geosmin  (cytosol)
   Genes: sgr:SGR_6839

9. 2-Trans,6-Trans-Farnesyl-Diphosphate Diphosphate-Lyase [(-)-Germacrene D-Forming], EC 4.2.3.75
   Farnesyldiphosphate => (-)-Germacrene D + PPi + H+  (cytosol)
   Genes: sgr:SGR_6839

10. squalene mutase (cyclizing), EC 4.2.1.129
   Supraene + H2O => 22-Hopanol  (cytosol)
   Genes: nop:Nos7524_5159

11. squalene mutase (cyclizing), EC 5.4.99.17
   Supraene => Diploptene  (cytosol)
   Genes: nop:Nos7524_5159

Subsystem: Sesquiterpenoid and triterpenoid biosynthesis